One subsystem of SRR9220605.asm1 (Gibbons-Lab/2021_microbiome_course_data), a genome-scale metabolic model of an organism or community that the file does not name: 8 reactions and 4 genes.
The model file names no subsystems; reactions are grouped by the subsystem or pathway that their identifiers have in BiGG, VMH, KEGG or MetaCyc, so a group may be only a fragment of its pathway.

reaction | equation | compartment | EC | gene rule | PMID
3  nucleotidase  3  AMP | 3 AMP + H2O <-> Adenosine + Phosphate | cytosol | 3.1.3.6 | k141_232_78 | -
3  nucleotidase  3  UMP | 3 UMP + H2O <-> Phosphate + Uridine | cytosol | 3.1.3.6 | k141_232_78 | -
3  nucleotidase  3  cMP | 3 CMP + H2O <-> Cytidine + Phosphate | cytosol | 3.1.3.6 | k141_232_78 | -
3  nucleotidase  guanosine 3  phosphate | Guanosine 3 phosphate + H2O <-> Guanosine + Phosphate | cytosol | 3.1.3.6 | k141_232_78 | -
Deoxycytidine kinase | ATP + Deoxycytidine -> ADP + DCMP + H+ | cytosol | 2.7.1.145, 2.7.1.213, 2.7.1.74 | k141_53_372 | -
Phosphoribosylformylglycinamidine synthase | ATP + N2-Formyl-N1-(5-phospho-D-ribosyl)glycinamide + L-Glutamine + H2O -> ADP + 2-(Formamido)-N1-(5-phospho-D-ribosyl)acetamidine + L-Glutamate + 2 H+ + Phosphate | cytosol | 6.3.5.3 | k141_330_78 | -
Phosphoribosylaminoimidazole synthetase | ATP + 2-(Formamido)-N1-(5-phospho-D-ribosyl)acetamidine -> ADP + 5-amino-1-(5-phospho-D-ribosyl)imidazole + H+ + Phosphate | cytosol | 6.3.3.1 | k141_330_12 | -
Uricase | 2 H2O + O2 + Urate -> Allantoin + CO2 + Hydrogen peroxide | cytosol | 1.7.3.3 | - | -

Subsystem: Nucleotides and nucleic acids